One subsystem of Tepidimicrobiaceae_MAG_10_testmultiplegenomes (TheMEMOLab/SalmonMicrobialGenomeAtlas_SMGA), a genome-scale metabolic model of an organism or community that the file does not name: 21 reactions and 15 genes.

1. alcohol dehydrogenase (ethanol), EC 1.1.1.1, 1.1.1.71
   Ethanol + NAD+ ⇌ Acetaldehyde + H+ + NADH  (cytosol)
   Genes: Tepidimicrobiaceae_MAG_10__testmultiplegenomes.RAST.CDS.1140

2. Enolase, EC 4.2.1.11
   D-Glycerate 2-phosphate ⇌ H2O + Phosphoenolpyruvate  (cytosol)
   Genes: Tepidimicrobiaceae_MAG_10__testmultiplegenomes.RAST.CDS.1683

3. Pyruvate Kinase, EC 2.7.1.40
   ADP + H+ + Phosphoenolpyruvate → ATP + Pyruvate  (cytosol)
   Genes: Tepidimicrobiaceae_MAG_10__testmultiplegenomes.RAST.CDS.1334

4. phosphoenolpyruvate synthase, EC 2.7.9.2
   ATP + H2O + Pyruvate → AMP + 2 H+ + Phosphoenolpyruvate + phosphate  (cytosol)
   Genes: Tepidimicrobiaceae_MAG_10__testmultiplegenomes.RAST.CDS.1263

5. GTP:Pyruvate O2-Phosphotransferase
   GDP + H+ + Phosphoenolpyruvate → GTP + Pyruvate  (cytosol)
   Genes: Tepidimicrobiaceae_MAG_10__testmultiplegenomes.RAST.CDS.1334

6. CTP:Pyruvate O2-Phosphotransferase
   CDP + H+ + Phosphoenolpyruvate → CTP + Pyruvate  (cytosol)
   Genes: Tepidimicrobiaceae_MAG_10__testmultiplegenomes.RAST.CDS.1334

7. UTP:Pyruvate O2-Phosphotransferase
   H+ + Phosphoenolpyruvate + UDP → Pyruvate + UTP  (cytosol)
   Genes: Tepidimicrobiaceae_MAG_10__testmultiplegenomes.RAST.CDS.1334

8. DATP:Pyruvate O2-Phosphotransferase, EC 2.7.1.40
   dADP + H+ + Phosphoenolpyruvate → dATP + Pyruvate  (cytosol)
   Genes: Tepidimicrobiaceae_MAG_10__testmultiplegenomes.RAST.CDS.1334

9. DATP:Pyruvate O2-Phosphotransferase
   dGDP + H+ + Phosphoenolpyruvate → dGTP + Pyruvate  (cytosol)
   Genes: Tepidimicrobiaceae_MAG_10__testmultiplegenomes.RAST.CDS.1334

10. beta-D-Glucose 6-phosphate ketol-isomerase, EC 5.3.1.9
   beta-D-glucose 6-phosphate ⇌ D-Fructose 6-phosphate  (cytosol)
   Genes: Tepidimicrobiaceae_MAG_10__testmultiplegenomes.RAST.CDS.400

11. Phosphofructokinase, EC 2.7.1.11
   ATP + D-Fructose 6-phosphate → ADP + D-Fructose 1,6-bisphosphate + H+  (cytosol)
   Genes: Tepidimicrobiaceae_MAG_10__testmultiplegenomes.RAST.CDS.1333 or Tepidimicrobiaceae_MAG_10__testmultiplegenomes.RAST.CDS.574

12. Fructose-Bisphosphate Aldolase, EC 4.1.2.13
   D-Fructose 1,6-bisphosphate ⇌ Dihydroxyacetone phosphate + Glyceraldehyde 3-phosphate  (cytosol)
   Genes: Tepidimicrobiaceae_MAG_10__testmultiplegenomes.RAST.CDS.1094

13. Triose-Phosphate Isomerase, EC 5.3.1.1
   Dihydroxyacetone phosphate ⇌ Glyceraldehyde 3-phosphate  (cytosol)
   Genes: Tepidimicrobiaceae_MAG_10__testmultiplegenomes.RAST.CDS.1685

14. Glyceraldehyde-3-Phosphate Dehydrogenase, EC 1.2.1.12, 1.2.1.59
   Glyceraldehyde 3-phosphate + NAD+ + phosphate ⇌ 3-Phospho-D-glyceroyl phosphate + H+ + NADH  (cytosol)
   Genes: Tepidimicrobiaceae_MAG_10__testmultiplegenomes.RAST.CDS.49

15. Phosphoglycerate Kinase, EC 2.7.2.3
   3-Phospho-D-glycerate + ATP ⇌ 3-Phospho-D-glyceroyl phosphate + ADP  (cytosol)
   Genes: Tepidimicrobiaceae_MAG_10__testmultiplegenomes.RAST.CDS.1686 or Tepidimicrobiaceae_MAG_10__testmultiplegenomes.RAST.CDS.48

16. Fructose-Bisphosphatase, EC 3.1.3.11
   D-Fructose 1,6-bisphosphate + H2O → D-Fructose 6-phosphate + phosphate  (cytosol)
   Genes: Tepidimicrobiaceae_MAG_10__testmultiplegenomes.RAST.CDS.1145

17. Glucose-6-Phosphate Isomerase, EC 5.3.1.9
   D-Glucose 6-phosphate ⇌ D-Fructose 6-phosphate  (cytosol)
   Genes: Tepidimicrobiaceae_MAG_10__testmultiplegenomes.RAST.CDS.400

18. pyruvate dehydrogenase (dihydrolipoamide dehydrogenase)
   dihydrolipoamide + NAD+ → H+ + lipoamide + NADH  (cytosol)
   Genes: Tepidimicrobiaceae_MAG_10__testmultiplegenomes.RAST.CDS.243

19. Phosphofructokinase, EC 2.7.1.11, 2.7.1.144, 2.7.1.56
   ATP + D-Tagatose 6-phosphate → ADP + H+ + D-Tagatose 1,6-biphosphate  (cytosol)
   Genes: Tepidimicrobiaceae_MAG_10__testmultiplegenomes.RAST.CDS.574 or Tepidimicrobiaceae_MAG_10__testmultiplegenomes.RAST.CDS.1333

20. Phosphoglycerate Mutase, EC 5.4.2.1, 5.4.2.11, 5.4.2.12
   D-Glycerate 2-phosphate ⇌ 3-Phospho-D-glycerate  (cytosol)
   Genes: Tepidimicrobiaceae_MAG_10__testmultiplegenomes.RAST.CDS.1684

21. Phosphoglucomutase, EC 5.4.2.2, 5.4.2.5, 5.4.2.8
   D-Glucose 1-phosphate ⇌ D-Glucose 6-phosphate  (cytosol)

Subsystem: Glycolysis/gluconeogenesis